v4.1.2 (Halion1/dFBA-Y.lipo): Autophagy - yeast
Organism: Yarrowia lipolytica
15 reactions and 6 genes.

1. 4PP-IP5 pyrophosphorylation to 4,5-PP2-IP4, EC 2.7.4.21
   4-diphospho-1D-myo-inositol pentakisphosphate + ATP + 2 H+ → 4,5-bis(diphospho)-1D-myo-inositol tetrakisphosphate + ADP + H2O  (cytoplasm)
   Genes: YALI0F14025g
   Evidence: PMID 17412958
   Note: Reaction included due to orthology with S. cerevisiae gene, added by getModelFromHomology

2. 5-diphosphoinositol-1,2,3,4,6-pentakisphosphate synthase, EC 2.7.4.21
   ATP + H+ + myo-inositol hexakisphosphate → 5-diphospho-1D-myo-inositol pentakisphosphate + ADP  (cytoplasm)
   Genes: YALI0F14025g
   Evidence: PMID 11956213
   Note: Reaction included due to orthology with S. cerevisiae gene, added by getModelFromHomology

3. 6PP-IP5 pyrophosphorylation to 5,6-PP2-IP4, EC 2.7.4.21
   6-diphospho-1D-myo-inositol pentakisphosphate + ATP + 2 H+ → 5,6-bis(diphospho)-1D-myo-inositol tetrakisphosphate + ADP + H2O  (cytoplasm)
   Genes: YALI0F14025g
   Evidence: PMID 17412958
   Note: Reaction included due to orthology with S. cerevisiae gene, added by getModelFromHomology

4. diphosphoinositol-1,3,4,6-tetrakisphosphate synthase, EC 2.7.4.21
   ATP + 5 H+ + myo-inositol 1,3,4,5,6-pentakisphosphate + 2 phosphate → 5,6-bis(diphospho)-1D-myo-inositol tetrakisphosphate + ADP + 2 H2O  (cytoplasm)
   Genes: YALI0F14025g
   Evidence: PMID 11956213
   Note: Reaction included due to orthology with S. cerevisiae gene, added by getModelFromHomology

5. inositol-1,4,5-triphosphate 6-kinase, nucleus, EC 2.7.1.151
   1D-myo-inositol 1,4,5-trisphosphate + ATP + H+ → 1D-myo-inositol 1,4,5,6-tetrakisphosphate + ADP  (nucleus)
   Genes: YALI0B11286g
   Evidence: PMID 11956213
   Note: Reaction included due to orthology with S. cerevisiae gene, added by getModelFromHomology

6. inositol-1,4,5,6- tetrakisphosphate 3-kinase, nucleus, EC 2.7.1.151
   1D-myo-inositol 1,4,5,6-tetrakisphosphate + ATP + H+ → ADP + myo-inositol 1,3,4,5,6-pentakisphosphate  (nucleus)
   Genes: YALI0B11286g
   Evidence: PMID 11956213
   Note: Reaction included due to orthology with S. cerevisiae gene, added by getModelFromHomology

7. inositol-1,4,5-trisphosphate 3-kinase, nucleus, EC 2.7.1.151
   1D-myo-inositol 1,4,5-trisphosphate + ATP + H+ → 1D-myo-inositol 1,3,4,5-tetrakisphosphate + ADP  (nucleus)
   Genes: YALI0B11286g
   Evidence: PMID 11956213
   Note: Reaction included due to orthology with S. cerevisiae gene, added by getModelFromHomology

8. inositol-1,3,4,5-triphosphate 6-kinase, nucleus, EC 2.7.1.151
   1D-myo-inositol 1,3,4,5-tetrakisphosphate + ATP + H+ → ADP + myo-inositol 1,3,4,5,6-pentakisphosphate  (nucleus)
   Genes: YALI0B11286g
   Evidence: PMID 11956213
   Note: Reaction included due to orthology with S. cerevisiae gene, added by getModelFromHomology

9. serine palmitotransferase, EC 2.3.1.50
   L-serine + palmitoyl-CoA → 3-ketosphinganine + CO2 + CoA  (endoplasmic reticulum)
   Genes: YALI0F15345g and YALI0C03179g
   Evidence: PMID 10713067, 18296751, 2066332, 8058731
   Note: Reaction included due to orthology and bidirectional BLAST with S. cerevisiae gene, added by getModelFromHomology, manual curated grRules

10. L-aspartate transport
   H+ [vacuole] + L-asparagine [vacuole] → H+ [cytoplasm] + L-asparagine [cytoplasm]
   Genes: YALI0E10637g
   Evidence: PMID 11274162
   Note: Reaction included due to orthology and bidirectional BLAST with S. cerevisiae gene, added by getModelFromHomology

11. L-glutamine transport
   H+ [vacuole] + L-glutamine [vacuole] → H+ [cytoplasm] + L-glutamine [cytoplasm]
   Genes: YALI0E10637g
   Evidence: PMID 11274162
   Note: Reaction included due to orthology and bidirectional BLAST with S. cerevisiae gene, added by getModelFromHomology

12. L-isoleucine transport
   H+ [vacuole] + L-isoleucine [vacuole] → H+ [cytoplasm] + L-isoleucine [cytoplasm]
   Genes: YALI0E10637g
   Evidence: PMID 11274162
   Note: Reaction included due to orthology and bidirectional BLAST with S. cerevisiae gene, added by getModelFromHomology

13. L-leucine transport, vacuoluar
   H+ [vacuole] + L-leucine [vacuole] → H+ [cytoplasm] + L-leucine [cytoplasm]
   Genes: YALI0E10637g
   Evidence: PMID 11274162
   Note: Reaction included due to orthology and bidirectional BLAST with S. cerevisiae gene, added by getModelFromHomology

14. L-tyrosine transport
   H+ [vacuole] + L-tyrosine [vacuole] → H+ [cytoplasm] + L-tyrosine [cytoplasm]
   Genes: YALI0E10637g
   Evidence: PMID 11274162
   Note: Reaction included due to orthology and bidirectional BLAST with S. cerevisiae gene, added by getModelFromHomology

15. PI 3-P phosphatase, EC 3.1.3.-, 3.1.3.36, 3.1.3.64
   H2O + 1-phosphatidyl-1D-myo-inositol 3-phosphate → phosphate + 1-phosphatidyl-1D-myo-inositol  (cytoplasm)
   Genes: YALI0D06413g
   Evidence: PMID 22345606
   Note: Reaction included due to bidirectional BLAST with S. cerevisiae gene, collapsed lipid metabolism

Genes: YALI0F14025g, YALI0B11286g, YALI0F15345g, YALI0C03179g, YALI0E10637g, YALI0D06413g